m9-EX_glc_e:7.44Context_Model (extrevaro/e-merlin), a genome-scale metabolic model of Pseudomonas putida KT2440: subsystems with one or two reactions
The model file names no subsystems; reactions are grouped by the subsystem or pathway that their identifiers have in BiGG, VMH, KEGG or MetaCyc, so a group may be only a fragment of its pathway.

Propanoate metabolism
1. Acetyl-CoA synthase (propionate) (ACS2), EC 6.2.1.17
   ATP C10H12N5O13P3 + CoA + Propionate (n-C3:0) → AMP C10H12N5O7P + Propanoyl-CoA + Diphosphate  (cytosol)
   Genes: PP_2351
2. (S)-Methylmalonate semialdehyde:NAD+ oxidoreductase (CoA-propanoylating) (MMTSAO), EC 1.2.1.27
   CoA + (S)-Methylmalonate semialdehyde + NAD+ → CO2 + NADH + Propanoyl-CoA  (cytosol)
   Genes: PP_4667

Other Amino Acid Metabolism
1. Amidase (AMID4), EC 3.5.1.4
   Acetamide + H2O → Acetate + Ammonium  (cytosol)
   Genes: PP_3846
2. Choline dehydrogenase (CHOLD), EC 1.1.1, 1.1.1.1
   Choline C5H14NO + NAD+ → Betaine aldehyde + H+ + NADH  (cytosol)
   Genes: PP_5064

beta-Alanine metabolism
1. Nalpha-(beta-alanyl)-L-histidine hydrolase IR (NBAHH_ir)
   L-Carnosine + H2O → Beta-Alanine + L-Histidine  (cytosol)
   Genes: PP_0203 or PP_3844
2. B alanine pyruvate aminotransferase (APATr), EC 2.6.1.18
   Beta-Alanine + Pyruvate ⇌ L-Alanine + Malonate semialdehyde  (cytosol)
   Genes: PP_0596

ROS Detoxification
1. Catalase (CAT), EC 1.11.1.21, 1.11.1.6
   2 Hydrogen peroxide → 2 H2O + O2  (cytosol)
   Genes: PP_0115 or PP_3668
2. Superoxide dismutase (SPODM), EC 1.15.1.1
   2 H+ + 2 Superoxide anion → Hydrogen peroxide + O2  (cytosol)
   Genes: PP_0915 or PP_0946

Cell Envelope Biosynthesis, Cellulose Metabolism
1. Endo 1 4 D glucanase cellolose (CELASEpp)
   Cellulose (n=4 repeating units) + H2O → 2 Cellobiose  (periplasm)
   Genes: PP_2637
2. Beta glucosidase  periplasmic (BGLApp)
   Cellobiose + H2O → 2 D-Glucose  (periplasm)
   Genes: PP_1403

Amino Acid Metabolism
1. Carboxyspermidine dehydrogenase (CSPMDDH), EC 1.5.1.43
   L-Aspartate 4-semialdehyde + H+ + NADPH + Putrescine → Carboxyspermidine + H2O + NADP+  (cytosol)
   Genes: PP_2928
2. PUTA3, EC 1.2.1.88, 1.5.1.12
   L-Glutamate 5-semialdehyde + H2O + NAD+ → L-Glutamate + 2 H+ + NADH  (cytosol)
   Genes: PP_4947

Sulfite metabolism
1. Cyanide sulfurtransferase (CYANST), EC 2.8.1.1
   Hydrogen cyanide + Thiosulfate → H+ + Sulfite + Thiocyanate  (cytosol)
   Genes: PP_0398 or PP_4907 or PP_5118

Folate biosynthesis
1. Dihydroneopterin aldolase (DHNPA_1)
   Dihydroneopterin → 2 Amino 4 hydroxy 6 hydroxymethyl 7 8 dihydropteridine C7H9N5O2 + Glycolaldehyde  (cytosol)
   Genes: PP_0392
2. Dihydropteroate synthase (DHPS)
   4-Aminobenzoate + 2 Amino 4 hydroxy 6 hydroxymethyl 7 8 dihydropteridine C7H9N5O2 → Dihydropteroate + H2O  (cytosol)
   Genes: PP_4717

Formaldehyde Metabolism
1. Formaldehyde dismutase (FALDM)
   2 Formaldehyde + H2O ⇌ Formate + H+ + Methanol  (cytosol)
   Genes: PP_0328

Methane metabolism
1. Formate dehydrogenase (FDH), EC 1.2.1.2
   Formate + NAD+ → CO2 + NADH  (cytosol)
   Genes: (PP_0489 and PP_0490 and PP_0491 and PP_0492) or (PP_2183 and PP_2184 and PP_2185 and PP_2186)

Glycerolipid metabolism
1. D-Glyceraldehyde dehydrogenase (GLYALDDr), EC 1.2.1.3
   D-Glyceraldehyde + H2O + NAD+ ⇌ 2 H+ + (R)-Glycerate + NADH  (cytosol)
   Genes: PP_0545 or PP_2694

Glyoxylate and dicarboxylate metabolism
1. Glycine oxidase (GLYO1), EC 1.4.3.19, 1.4.3.3
   Glycine + H2O + O2 → Glyoxylate + Hydrogen peroxide + Ammonium  (cytosol)
   Genes: PP_0612
2. (3R)-3-Hydroxybutanoyl-CoA hydro-lyase (HBCHLR), EC 4.2.1.55
   (R)-3-Hydroxybutyryl-CoA ⇌ Crotonoyl-CoA + H2O  (cytosol)
   Genes: PP_4817

Methylglyoxal Metabolism
1. Hydroxyacylglutathione hydrolase (GLYOX), EC 3.1.2.6
   (R)-S-Lactoylglutathione + H2O → H+ + D-Lactate + Reduced glutathione  (cytosol)
   Genes: PP_4144
2. Lactoylglutathione lyase (LGTHL), EC 4.4.1.5
   Reduced glutathione + Methylglyoxal → (R)-S-Lactoylglutathione  (cytosol)
   Genes: PP_3766

Purine metabolism
1. Ribosylpyrimidine nucleosidase (GNNUC), EC 3.2.2.1, 3.2.2.8
   Guanosine + H2O → Guanine + D-Ribose  (cytosol)
   Genes: PP_2460
2. DGTP:pyruvate 2-O-phosphotransferase, cytosol (AGPOP), EC 2.7.1.40
   DGDP C10H12N5O10P2 + H+ + Phosphoenolpyruvate → DGTP C10H12N5O13P3 + Pyruvate  (cytosol)
   Genes: PP_1362 or PP_4301

Glutathione metabolism
1. Glutathione peridoxase (GTHPi), EC 1.11.1.9
   2 Reduced glutathione + Hydrogen peroxide → Oxidized glutathione + 2 H2O  (cytosol)
   Genes: PP_0777 or PP_1686 or PP_1874
2. 5-Oxoproline amidohydrolase (ATP-hydrolysing) (ir) (OPAH), EC 3.5.2.9
   5-Oxoproline + ATP C10H12N5O13P3 + 2 H2O → ADP C10H12N5O10P2 + L-Glutamate + H+ + Phosphate  (cytosol)
   Genes: PP_3514 and PP_3515

Butanoate metabolism
1. HCO3 equilibration reaction (HCO3E), EC 4.2.1.1
   CO2 + H2O ⇌ H+ + Bicarbonate  (cytosol)
   Genes: PP_0100
2. R R  butanediol dehydrogenase (BTDD_RR), EC 1.1.1.4
   R R 2 3 Butanediol C4H10O2 + NAD+ ⇌ R Acetoin C4H8O2 + H+ + NADH  (cytosol)
   Genes: PP_0552

Terpenoid backbone biosynthesis
1. Hydroxymethylglutaryl-CoA lyase (HMGL), EC 4.1.3.4
   Hydroxymethylglutaryl CoA C27H39N7O20P3S → Acetoacetate + Acetyl-CoA  (cytosol)
   Genes: PP_3540

Heme Degradation
1. Heme oxygenase 1 (HOXG), EC 1.14.99.3
   5 H+ + 3 O2 + 3 NADPH + Protoheme C34H30FeN4O4 → Biliverdin cytosol + Carbon monoxide + Fe2+ + 3 H2O + 3 NADP+  (cytosol)
   Genes: PP_1005 or PP_2582

Valine, leucine and isoleucine degradation
1. Methylcrotonoyl-CoA carboxylase (MCCC), EC 6.4.1.4
   3-Methylbut-2-enoyl-CoA + ATP C10H12N5O13P3 + Bicarbonate → 3-Methylglutaconyl-CoA + ADP C10H12N5O10P2 + H+ + Phosphate  (cytosol)
   Genes: PP_4065 and PP_4067
2. Methylglutaconyl-CoA hydratase (MGCH), EC 4.2.1.18
   3-Methylglutaconyl-CoA + H2O → Hydroxymethylglutaryl CoA C27H39N7O20P3S  (cytosol)
   Genes: PP_4066

Nucleotide Metabolism
1. 5-Methylcytosine aminohydrolase (MCSNAH), EC 3.5.4.1
   5-Methylcytosine + H+ + H2O → Ammonium + Thymine C5H6N2O2  (cytosol)
   Genes: PP_3189
2. CTP synthase  NH3 (CTPS1), EC 6.3.4.2
   ATP C10H12N5O13P3 + Ammonium + UTP C9H11N2O15P3 → ADP C10H12N5O10P2 + CTP C9H12N3O14P3 + 2 H+ + Phosphate  (cytosol)
   Genes: PP_1610

Inositol Metabolism
1. Methylmalonate-semialdehyde dehydrogenase (malonic semialdehyde) (MMSAD3), EC 1.2.1, 1.2.1.18, 1.2.1.27
   CoA + Malonate semialdehyde + NAD+ → Acetyl-CoA + CO2 + NADH  (cytosol)
   Genes: PP_0597

Central Metabolism
1. 3-oxoacid CoA-transferase (Succinyl-CoA: acetoacetate) (OCOAT1), EC 2.8.3.5
   Acetoacetate + Succinyl-CoA → Acetoacetyl-CoA + Succinate  (cytosol)
   Genes: PP_3122 and PP_3123

Cofactor biosynthesis: Vitamin B12
1. Precorrin-8X methylmutase (PC8XM), EC 5.4.99.61
   H+ + Precorrin 8 → Hydrogenobyrinate  (cytosol)
   Genes: PP_4828
2. Precorrin 5 <=> Precorrin 6X (R05219), EC 2.1.1.152
   S-Adenosyl-L-methionine + H2O + Precorrin 5 → Acetate + S-Adenosyl-L-homocysteine + H+ + Precorrin 6A  (cytosol)
   Genes: PP_3763

Gluconeogenesis
1. Pyruvate dehydrogenase (lipoamide) (PDHa), EC 1.2.4.1
   H+ + Lipoamide C8H15NOS2 + Pyruvate → S-Acetyldihydrolipoamide + CO2  (cytosol)
   Genes: PP_0339
2. Pyruvate dehydrogenase (dihydrolipoamide) reversible (PDHbr), EC 2.3.1.12, 2.3.1.168
   S-Acetyldihydrolipoamide + CoA ⇌ Acetyl-CoA + Dihydrolipoamide C8H17NOS2  (cytosol)
   Genes: PP_0338

Aromatic Compounds Degradation, Homogentisate pathway
1. L Phenylalanine tetrahydrobiopterinoxygen oxidoreductase  Tetrahydromonapterin (PHETHPTOX3)
   O2 + L-Phenylalanine + Tetrahydromonapterin → Dihydromonapterin + H2O + L-Tyrosine  (cytosol)
   Genes: PP_4490 and PP_4491

Fatty Acid Degradation
1. 3 hydroxyacyl CoA dehydratase  3 hydroxybutanoyl CoA (HBCE)
   (S)-3-Hydroxybutanoyl-CoA ⇌ (R)-3-Hydroxybutyryl-CoA  (cytosol)
   Genes: PP_2136
2. R hydroxy acyl CoA thioesterase  C40 (HBRCH)
   (R)-3-Hydroxybutyryl-CoA + H2O → (R)-3-Hydroxybutanoate + CoA + H+  (cytosol)
   Genes: PP_4762

Nucleotides
1. Sulfate adenylyltransferase (SADT), EC 2.7.7.4
   ATP C10H12N5O13P3 + H+ + Sulfate → Adenosine 5'-phosphosulfate + Diphosphate  (cytosol)
   Genes: PP_1303 and PP_1304

Cofactor and Prosthetic Group Metabolism
1. Hydrogen peroxide reductase (thioredoxin) (THIORDXi), EC 1.11.1.15, 1.11.1.16
   Hydrogen peroxide + Reduced thioredoxin → 2 H2O + Oxidized thioredoxin  (cytosol)
   Genes: (PP_0510 and PP_1235) or (PP_1235 and PP_5069) or (PP_1235 and PP_5215)

Aromatic Compound degradation
1. 4-hydroxybenzaldehyde dehydrogenase (VNDH_2), EC 1.2.1.28, 1.2.1.64
   4-Hydroxybenzaldehyde + H2O + NAD+ → 4-Hydroxybenzoate + 2 H+ + NADH  (cytosol)
   Genes: PP_3357

Cofactor and Prosthetic Group Biosynthesis, Pantothenate and CoA Biosynthesis
1. ATP:pantetheine-4'-phosphate adenylyltransferase (APPAT), EC 2.7.7.3
   ATP C10H12N5O13P3 + 2 H+ + Pantetheine 4'-phosphate → Dephospho-CoA + Diphosphate  (cytosol)
   Genes: PP_5123

Fructose and mannose metabolism
1. Mannose 1 phosphate guanylyltransferase (MAN1PT), EC 2.7.7.13
   H+ + GTP C10H12N5O14P3 + D-Mannose 1-phosphate → GDP-D-mannose + Diphosphate  (cytosol)
   Genes: PP_1277 or PP_1776

Purine metabolism (De novo)
1. Phosphoribosylamine---glycine ligase (PPRGL), EC 6.3.4.13
   ATP C10H12N5O13P3 + Glycine + 5-Phospho-beta-D-ribosylamine → ADP C10H12N5O10P2 + N1-(5-Phospho-D-ribosyl)glycinamide + 2 H+ + Phosphate  (cytosol)
   Genes: PP_4823

Alternate Carbon, Levulinate Metabolism
1. 4 Oxopentanoyl CoA 4 dehydrogenase (NAD) (4OXPTCOADHx)
   H+ + NADH + 4 Oxopentanoyl CoA → NAD+ + 4 Hydroxypentanoyl CoA  (cytosol)
   Genes: PP_2794
2. 4 Oxopentanoyl CoA 4 dehydrogenase (NADP) (4OXPTCOADHy)
   H+ + NADPH + 4 Oxopentanoyl CoA → NADP+ + 4 Hydroxypentanoyl CoA  (cytosol)
   Genes: PP_2794

Aromatic Compounds Degradation, Toluene Pathway
1. 4 oxalocrotonate tautomerase (4OT), EC 5.3.2.6
   2-Hydroxymuconate ⇌ 4-oxalocrotonate  (cytosol)
   Genes: PP_2504 or pWW0_090
2. 4 oxalocrotonate tautomerase  pXylene (4OT2), EC 5.3.2.6
   2-Hydroxy-5-methyl-cis,cis-muconate ⇌ 2-oxo-5-methyl-cis-muconate  (cytosol)
   Genes: PP_2504 or pWW0_090

Glycine, serine and threonine metabolism
1. Aminoacetaldehyde CO2 ligase  spontaneous reaction (AALDCDLsi)
   2-Aminomalonate semialdehyde + H+ → Aminoacetaldehyde + CO2  (cytosol)
   Genes: PP_s0001
2. Betaine-aldehyde dehydrogenase (BETALDHx), EC 1.2.1.8
   Betaine aldehyde + H2O + NAD+ → Glycine betaine + 2 H+ + NADH  (cytosol)
   Genes: PP_5063

Redox Metabolism
1. Aldehyde dehydrogenase  formaldehyde  NAD (ALDD1), EC 1.2.1.46
   Formaldehyde + H2O + NAD+ → Formate + 2 H+ + NADH  (cytosol)
   Genes: PP_0328 or PP_3970

Biotin metabolism
1. Biotin acetyl CoA carboxylase ligase (BACCL), EC 6.2.1.11, 6.3.4.10, 6.3.4.11
   ATP C10H12N5O13P3 + Biotin + H+ → Biotinyl 5 AMP C20H27N7O9PS + Diphosphate  (cytosol)
   Genes: PP_0437

Phenylalanine metabolism
1. D Amino acid dehydrogenase  phe D (PHET)
   FAD + H2O + D-phenylalanine → FADH2 + Ammonium + Phenylpyruvate  (cytosol)
   Genes: PP_2246 or PP_4434 or PP_5270

Benzoate degradation
1. 3-oxoadipyl-CoA thiolase (3OXCOAT), EC 2.3.1.16, 2.3.1.174
   CoA + 3-Oxoadipyl-CoA → Acetyl-CoA + Succinyl-CoA  (cytosol)
   Genes: PP_1377 or PP_3280

Cofactor and Prosthetic Group Biosynthesis, Thiamine Metabolism
1. 4 hydroxy benzyl alcohol dehydrogenase (4HBADH)
   4-Hydroxy-benzyl alcohol + NAD+ ⇌ 4-Hydroxybenzaldehyde + H+ + NADH  (cytosol)